. (ModelSEED/MicrobiomeNotebooks): Purine metabolism
Organism: Acidaminococcus fermentans DSM 20731
55 reactions and 37 genes.
The model file names no subsystems; reactions are grouped by the subsystem or pathway that their identifiers have in BiGG, VMH, KEGG or MetaCyc, so a group may be only a fragment of its pathway.

reaction | equation | compartment | EC | gene rule | PMID
rxn01962_c0: XTP pyrophosphohydrolase | H2O + XTP → PPi + 2 H+ + XMP | cytosol | 3.6.1.-, 3.6.1.19, 3.6.1.66 | KEEIED_03655 | -
rxn00917_c0: Xanthosine-5'-phosphate:L-glutamine amido-ligase (AMP-forming) | H2O + ATP + L-Glutamine + XMP → PPi + AMP + L-Glutamate + 3 H+ + GMP | cytosol | 6.3.5.2 | KEEIED_03550 or KEEIED_03550 | -
rxn00913_c0: Guanosine 5'-monophosphate phosphohydrolase | H2O + GMP → Phosphate + Guanosine | cytosol | 3.1.3.5 | KEEIED_04390 or KEEIED_09510 or KEEIED_09515 | -
rxn01226_c0: Guanosine ribohydrolase | H2O + Guanosine ⇌ D-Ribose + Guanine | cytosol | 3.2.2.1, 3.2.2.8 | KEEIED_04385 or KEEIED_07415 | -
rxn01545_c0: Xanthosine ribohydrolase | H2O + Xanthosine ⇌ D-Ribose + XAN | cytosol | 3.2.2.1, 3.2.2.8 | KEEIED_04385 or KEEIED_07415 | -
rxn01299_c0: Inosine ribohydrolase | H2O + Inosine ⇌ D-Ribose + HYXN | cytosol | 3.2.2.1, 3.2.2.2, 3.2.2.8 | KEEIED_04385 or KEEIED_07415 | -
rxn00836_c0: IMP:diphosphate phospho-D-ribosyltransferase | PRPP + HYXN → PPi + H+ + IMP | cytosol | 2.4.2.8 | KEEIED_08125 | -
rxn00838_c0: IMP:L-aspartate ligase (GDP-forming) | GTP + L-Aspartate + IMP → Phosphate + GDP + 2 H+ + Adenylosuccinate | cytosol | 6.3.4.4 | KEEIED_00240 | -
rxn00800_c0: N6-(1,2-dicarboxyethyl)AMP AMP-lyase (fumarate-forming) | Adenylosuccinate ⇌ AMP + Fumarate | cytosol | 4.3.2.2 | KEEIED_00235 or KEEIED_00235 | -
rxn03136_c0: 1-(5'-Phosphoribosyl)-5-amino-4-(N-succinocarboxamide)-imidazole AMP-lyase | SAICAR ⇌ H+ + Fumarate + AICAR | cytosol | 4.3.2.2 | KEEIED_00235 | -
rxn03039_c0: 1-(5'-Phosphoribosyl)-5-amino-4-imidazolecarboxamide:pyrophosphate phosphoribosyltransferase | PPi + H+ + AICAR ⇌ PRPP + 5-Amino-4-imidazolecarboxyamide | cytosol | 2.4.2.7 | KEEIED_09495 | -
rxn00139_c0: AMP:diphosphate phospho-D-ribosyltransferase | PRPP + Adenine → PPi + AMP + H+ | cytosol | 2.4.2.7, 2.4.2.8 | KEEIED_09495 | -
rxn00790_c0: 5-phosphoribosylamine:diphosphate phospho-alpha-D-ribosyltransferase (glutamate-amidating) | H2O + L-Glutamine + PRPP → PPi + L-Glutamate + H+ + 5-Phosphoribosylamine | cytosol | 2.4.2.14 | KEEIED_06500 | -
rxn02895_c0: 5-Phospho-D-ribosylamine:glycine ligase (ADP-forming) | ATP + Glycine + 5-Phosphoribosylamine → ADP + Phosphate + H+ + GAR | cytosol | 6.3.4.13 | KEEIED_06480 | -
rxn03004_c0: 10-Formyltetrahydrofolate:5'-phosphoribosylglycinamide formyltransferase | 10-Formyltetrahydrofolate + GAR ⇌ H+ + Tetrahydrofolate + N-Formyl-GAR | cytosol | 2.1.2.2 | KEEIED_06490 | -
rxn03137_c0: 10-Formyltetrahydrofolate:5'-phosphoribosyl-5-amino-4-imidazolecarboxamide formyltransferase | 10-Formyltetrahydrofolate + AICAR ⇌ Tetrahydrofolate + FAICAR | cytosol | 2.1.2.3 | KEEIED_06485 or KEEIED_06800 | -
rxn00832_c0: IMP 1,2-hydrolase (decyclizing) | H2O + IMP ⇌ FAICAR | cytosol | 2.1.2.3, 3.5.4.10 | KEEIED_06485 | -
rxn03084_c0: 5'-Phosphoribosylformylglycinamide:L-glutamine amido-ligase (ADP-forming) | H2O + ATP + L-Glutamine + N-Formyl-GAR → ADP + Phosphate + L-Glutamate + H+ + 5'-Phosphoribosylformylglycinamidine | cytosol | 6.3.5.3 | KEEIED_04760 and KEEIED_04760 | -
rxn02937_c0: 2-(Formamido)-N1-(5-phosphoribosyl)acetamidine cyclo-ligase (ADP-forming) | ATP + 5'-Phosphoribosylformylglycinamidine → ADP + Phosphate + H+ + AIR | cytosol | 6.3.3.1 | KEEIED_06495 | -
rxn00915_c0: GMP:diphosphate 5-phospho-alpha-D-ribosyltransferase | PRPP + Guanine → PPi + H+ + GMP | cytosol | 2.4.2.22, 2.4.2.7, 2.4.2.8 | KEEIED_08125 | -
rxn00239_c0: ATP:GMP phosphotransferase | ATP + H+ + GMP ⇌ ADP + GDP | cytosol | 2.7.4.8 | KEEIED_07200 | -
rxn01544_c0: XMP:pyrophosphate phosphoribosyltransferase | PRPP + XAN → PPi + H+ + XMP | cytosol | 2.4.2.22, 2.4.2.8 | KEEIED_10700 | -
rxn01961_c0: Xanthosine 5'-phosphate phosphohydrolase | H2O + XMP → Phosphate + Xanthosine | cytosol | 3.1.3.5 | KEEIED_04390 or KEEIED_09510 or KEEIED_09515 | -
rxn00834_c0: IMP:NAD+ oxidoreductase | H2O + NAD + IMP ⇌ NADH + H+ + XMP | cytosol | 1.1.1.205 | KEEIED_06475 | -
rxn00831_c0: Inosine 5'-monophosphate phosphohydrolase | H2O + IMP → Phosphate + Inosine | cytosol | 3.1.3.5, 3.1.3.99 | KEEIED_04390 or KEEIED_09510 or KEEIED_09515 | -
rxn01446_c0: Deoxyguanosine:orthophosphate ribosyltransferase | Guanine + deoxyribose-1-phosphate → Phosphate + Deoxyguanosine | cytosol | 2.4.2.1, 2.4.2.4 | - | -
rxn01352_c0: dGTP triphosphohydrolase | Deoxyguanosine + Triphosphate → H2O + dGTP | cytosol | 3.1.5.1 | - | -
rxn01354_c0: dGTP:pyruvate 2-O-phosphotransferase | Pyruvate + dGTP ⇌ Phosphoenolpyruvate + H+ + dGDP | cytosol | 2.7.1.40 | KEEIED_01745 or KEEIED_02945 | -
rxn00840_c0: dATP:pyruvate 2-O-phosphotransferase | Pyruvate + dATP ⇌ Phosphoenolpyruvate + H+ + dADP | cytosol | 2.7.1.40 | KEEIED_01745 or KEEIED_02945 | -
rxn01127_c0: ATP:dAMP phosphotransferase | ATP + H+ + dAMP ⇌ ADP + dADP | cytosol | 2.7.4.11, 2.7.4.3 | KEEIED_09795 | -
rxn01509_c0: ATP:(d)GMP phosphotransferase | ATP + H+ + dGMP ⇌ ADP + dGDP | cytosol | 2.7.4.12, 2.7.4.8 | KEEIED_07200 | -
rxn01351_c0: 2'-Deoxyguanosine 5'-triphosphate diphosphohydrolase | H2O + dGTP → PPi + 2 H+ + dGMP | cytosol | 3.6.1.-, 3.6.1.19 | KEEIED_08235 | -
rxn01445_c0: 2'-Deoxyguanosine 5'-monophosphate phosphohydrolase | H2O + dGMP → Phosphate + Deoxyguanosine | cytosol | 3.1.3.5 | KEEIED_04390 or KEEIED_09510 or KEEIED_09515 | -
rxn00242_c0: guanosine-3',5'-bis(diphosphate) 3'-diphosphohydrolase | H2O + Guanosine 3',5'-bis(diphosphate) → PPi + GDP | cytosol | 3.1.7.2 | KEEIED_04785 or KEEIED_07705 | -
rxn00514_c0: Inosine 5'-triphosphate pyrophosphohydrolase | H2O + ITP → PPi + 2 H+ + IMP | cytosol | 3.6.1.-, 3.6.1.19, 3.6.1.8 | KEEIED_03655 | -
rxn00097_c0: ATP:AMP phosphotransferase | ATP + AMP + H+ ⇌ 2 ADP | cytosol | 2.7.4.3 | KEEIED_09795 | -
rxn05234_c0: 2'-Deoxyguanosine 5'-triphosphate:oxydized-thioredoxin 2'-oxidoreductase | GTP + trdrd → H2O + dGTP + trdox | cytosol | 1.17.4.2 | KEEIED_06110 or KEEIED_09255 | -
rxn00132_c0: Adenosine 5'-monophosphate phosphohydrolase | H2O + AMP → Phosphate + Adenosine | cytosol | 3.1.3.5 | KEEIED_04390 | -
rxn05115_c0: 5-carboxyamino-1-(5-phospho-D-ribosyl)imidazole carboxymutase | 5-phosphoribosyl-5-carboxyaminoimidazole ⇌ 5'-Phosphoribosyl-4-carboxy-5-aminoimidazole | cytosol | 5.4.99.18 | KEEIED_06505 | -
rxn03147_c0: 1-(5-Phosphoribosyl)-5-amino-4-carboxyimidazole:L-aspartate ligase (ADP-forming) | ATP + L-Aspartate + 5'-Phosphoribosyl-4-carboxy-5-aminoimidazole → ADP + Phosphate + H+ + SAICAR | cytosol | 6.3.2.6 | KEEIED_07530 | -
rxn00775_c0: ADPribose ribophosphohydrolase | H2O + ADPribose → AMP + 2 H+ + ribose-5-phosphate | cytosol | 3.6.1.-, 3.6.1.13, 3.6.1.21 | KEEIED_04500 | -
rxn00304_c0: GTP:pyruvate 2-O-phosphotransferase | Pyruvate + GTP → GDP + Phosphoenolpyruvate + H+ | cytosol | 2.7.1.40 | KEEIED_01745 or KEEIED_02945 | -
rxn00303_c0: ATP:GTP 3'-diphosphotransferase | ATP + GTP → AMP + 2 H+ + Guanosine 5'-triphosphate,3'-diphosphate | cytosol | 2.7.6.5 | KEEIED_07705 or KEEIED_04905 | -
rxn00065_c0: ATP diphosphate-lyase (cyclizing; 3',5'-cyclic-AMP-forming) | ATP → PPi + H+ + cAMP | cytosol | 4.6.1.1 | KEEIED_10060 or KEEIED_10060 | -
rxn00241_c0: GTP phosphohydrolase (vesicle-releasing) | H2O + GTP → Phosphate + GDP + H+ | cytosol | 3.6.1.15, 3.6.1.5, 3.6.5.1 | KEEIED_01660 | -
rxn01507_c0: 2'-Deoxyadenosine 5'-monophosphate phosphohydrolase | H2O + dAMP → Phosphate + Deoxyadenosine | cytosol | 3.1.3.5 | KEEIED_04390 or KEEIED_09510 or KEEIED_09515 | -
rxn00301_c0: GTP diphosphohydrolase (diphosphate-forming) | H2O + GTP → PPi + 2 H+ + GMP | cytosol | 3.6.1.19, 3.6.1.8 | KEEIED_08235 | -
rxn05233_c0: 2'-Deoxyguanosine 5'-diphosphate:oxidized-thioredoxin 2'-oxidoreductase | GDP + trdrd → H2O + dGDP + trdox | cytosol | 1.17.4.1 | KEEIED_04300 or KEEIED_07555 | -
rxn00063_c0: ATP diphosphohydrolase (diphosphate-forming) | H2O + ATP → PPi + AMP + 2 H+ | cytosol | 3.6.1.8 | KEEIED_08235 | -
rxn02518_c0: 2'-Deoxyinosine-5'-triphosphate pyrophosphohydrolase | H2O + dITP → PPi + 2 H+ + dIMP | cytosol | 3.6.1.-, 3.6.1.19 | KEEIED_03655 | -
rxn05232_c0: 2'-Deoxyadenosine 5'-triphosphate:oxydized-thioredoxin 2'-oxidoreductase | ATP + trdrd → H2O + dATP + trdox | cytosol | 1.17.4.2 | KEEIED_06110 or KEEIED_09255 | -
rxn04457_c0: rxn04457 | 5-Hydroxy-2-oxo-4-ureido-2,5-dihydro-1H-imidazole-5-carboxylate → CO2 + (R)-Allantoin | cytosol | - | - | -
rxn00062_c0: ATP hydrolysis | ATP + H2O → ADP + Phosphate + H+ | cytosol | 3.6.1.15, 3.6.1.3, 3.6.1.5 | - | -
rxn00359_c0: 3'-phosphoadenylyl-sulfate sulfohydrolase | H2O + 3-phosphoadenylylsulfate → Sulfate + Adenosine 3-5-bisphosphate + 2 H+ | cytosol | 3.6.1.9, 3.6.2.2 | - | -
rxn00237_c0: ATP:GDP phosphotransferase | ATP + GDP → ADP + GTP | cytosol | 2.7.4.6 | - | -

Genes: KEEIED_08125, KEEIED_00235, KEEIED_09495, KEEIED_03655, KEEIED_04785, KEEIED_07705, KEEIED_09795, KEEIED_04390, KEEIED_09510, KEEIED_09515, KEEIED_01745, KEEIED_02945, KEEIED_03550, KEEIED_06110, KEEIED_09255, KEEIED_04385, KEEIED_07415, KEEIED_06500, KEEIED_00240, KEEIED_07200, KEEIED_07530, KEEIED_10700, KEEIED_06485, KEEIED_06505, KEEIED_04500, KEEIED_06480, KEEIED_04905, KEEIED_10060, KEEIED_06495, KEEIED_06800, KEEIED_06475, KEEIED_01660, KEEIED_08235, KEEIED_04760, KEEIED_04300, KEEIED_07555, KEEIED_06490